Porphyrin and chlorophyll metabolism in Fusobacterium ulcerans (metagenomic species pangenome msp_0266)
Subsystem of Gut microbiome atlas model msp_0266, a genome-scale metabolic model of Fusobacterium ulcerans (metagenomic species pangenome msp_0266). It holds 46 reactions.
The model file names no subsystems; reactions are grouped by the subsystem or pathway that their identifiers have in BiGG, VMH, KEGG or MetaCyc, so a group may be only a fragment of its pathway.

1. 5-Aminolevulinate hydro-lyase(adding 5-aminolevulinate and, EC 4.2.1.24
   2 5-Aminolevulinate -> 2 H2O + H+ + Porphobilinogen  (cytosol)

2. Porphobilinogen ammonia-lyase (polymerizing), EC 2.5.1.61, 4.3.1.8
   H2O + 4 Porphobilinogen -> 4 NH3 + Hydroxymethylbilane  (cytosol)

3. Hydroxymethylbilane hydro-lyase(cyclizing), EC 4.2.1.75
   Hydroxymethylbilane <-> H2O + UroporphyrinogenIII  (cytosol)

4. S-Adenosyl-L-methionine:uroporphyrin-III C-methyltransferase, EC 2.1.1.107
   2 S-Adenosyl-L-methionine + UroporphyrinogenIII <-> 2 S-Adenosyl-homocysteine + 2 H+ + Precorrin 2  (cytosol)

5. S-Adenosyl-L-methionine:precorrin-4 C20-methyltransferase, EC 2.1.1.130
   S-Adenosyl-L-methionine + H+ + Precorrin 2 <-> S-Adenosyl-homocysteine + Precorrin 3A  (cytosol)

6. S-Adenosyl-L-methionine:1-precorrin-6Y C5,15-methyltransferase, EC 2.1.1.132
   2 S-Adenosyl-L-methionine + Precorrin 6B <-> CO2 + 2 S-Adenosyl-homocysteine + 2 H+ + Precorrin 8  (cytosol)

7. S-Adenosyl-L-methionine:precorrin-3B C17-methyltransferase, EC 2.1.1.131
   S-Adenosyl-L-methionine + Precorrin 3B <-> S-Adenosyl-homocysteine + 2 H+ + Precorrin 4  (cytosol)

8. S-adenosyl-L-methionine:precorrin-4 C11 methyltransferase, EC 2.1.1.133
   S-Adenosyl-L-methionine + Precorrin 4 <-> S-Adenosyl-homocysteine + H+ + Precorrin 5  (cytosol)

9. precorrin-3B C17-methyltransferase, EC 2.1.1.131
   S-Adenosyl-L-methionine + Cobalt-precorrin 3 <-> S-Adenosyl-homocysteine + H+ + Cobalt-precorrin 4  (cytosol)

10. cobalt-precorrin-4 methyltransferase, EC 2.1.1.133
   S-Adenosyl-L-methionine + Cobalt-precorrin 4 <-> S-Adenosyl-homocysteine + Cobalt-precorrin 5  (cytosol)

11. rxn07587, EC 2.1.1.195
   S-Adenosyl-homocysteine + H+ + Cobalt-precorrin 6 -> S-Adenosyl-L-methionine + Cobalt-precorrin 5B  (cytosol)

12. coproporphyrinogen-III:S-adenosyl-L-methionine, EC 1.3.99.22
   2 S-Adenosyl-L-methionine + CoproporphyrinogenIII <-> 2 CO2 + 2 L-Methionine + ProtoporphyrinogenIX + 2 5'-Deoxyadenosine  (cytosol)

13. S-adenosyl-L-methionine:cobalt-factor-II C20-methyltransferase, EC 2.1.1.151
   S-Adenosyl-L-methionine + Cobalt-precorrin 2 <-> S-Adenosyl-homocysteine + Cobalt-factor III  (cytosol)

14. rxn07588, EC 2.1.1.-, 2.1.1.132
   S-Adenosyl-homocysteine + H+ + Cobalt-precorrin 7 -> S-Adenosyl-L-methionine + Cobalt-precorrin 6B  (cytosol)

15. precorrin-6A reductase, EC 1.3.1.54
   NADPH + H+ + Cobalt-precorrin 6 <-> NADP + Cobalt-precorrin 6B  (cytosol)

16. rxn07589, EC 2.1.1.196
   CO2 + S-Adenosyl-homocysteine + Cobalt-precorrin 8 -> S-Adenosyl-L-methionine + Cobalt-precorrin 7  (cytosol)

17. rxn07586, EC 3.7.1.12
   H+ + Acetaldehyde + Cobalt-precorrin 5B -> H2O + Cobalt-precorrin 5  (cytosol)

18. Precorrin 8X 11,12-methylmutase, EC 5.4.1.2
   H+ + Precorrin 8 <-> Hydrogenobyrinate  (cytosol)

19. rxn06887, EC 6.3.5.9
   2 H2O + 2 ATP + 2 L-Glutamine + Hydrogenobyrinate <-> 2 ADP + 2 Phosphate + 2 L-Glutamate + 2 H+ + Hydrogenobyrinate diamide  (cytosol)

20. adenosylcobyric acid synthase (glutamine-hydrolysing), EC 6.3.5.10
   4 H2O + 4 ATP + 4 L-Glutamine + Adenosyl cobyrinate diamide <-> 4 ADP + 4 Phosphate + 4 L-Glutamate + 4 H+ + Adenosylcobyric acid  (cytosol)

21. L-Glutamate:tRNA(Glu) ligase (AMP-forming), EC 6.1.1.17, 6.1.1.24
   ATP + L-Glutamate + H+ + tRNA-Glu -> PPi + AMP + L-Glutamyl-tRNA-Glu  (cytosol)

22. L-glutamate-semialdehyde: NADP+, EC 1.2.1.70
   NADPH + H+ + L-Glutamyl-tRNA-Glu <-> NADP + L-Glutamate1-semialdehyde + tRNA-Glu  (cytosol)

23. (S)-4-Amino-5-oxopentanoate 4,5-aminomutase, EC 5.4.3.8
   5-Aminolevulinate <-> L-Glutamate1-semialdehyde  (cytosol)

24. rxn06979, EC 6.3.1.-
   2 H2O + 2 ATP + 2 L-Glutamine + Cobyrinate <-> 2 ADP + 2 Phosphate + 2 L-Glutamate + 2 H+ + Cob(II)yrinate diamide  (cytosol)

25. cobaltochelatase, EC 6.6.1.2
   H2O + ATP + Co2+ + Hydrogenobyrinate diamide <-> ADP + Phosphate + 2 H+ + Cob(II)yrinate diamide  (cytosol)

26. adenosylcobyric acid:(R)-1-aminopropan-2-yl phosphate ligase, EC 6.3.1.10
   ATP + (R)-1-Aminopropan-2-yl phosphate + Adenosylcobyric acid <-> ADP + Phosphate + 2 H+ + Adenosyl cobinamide phosphate  (cytosol)

27. Adenosyl cobinamide kinase, EC 2.7.1.156
   ADP + H+ + Adenosyl cobinamide phosphate -> ATP + Adenosyl cobinamide  (cytosol)

28. adenosylcobinamide amidohydrolase, EC 3.5.1.90
   H2O + Adenosyl cobinamide -> 1-Aminopropan-2-ol + Adenosylcobyric acid  (cytosol)

29. ATP:cobinamide Cobeta-adenosyltransferase, EC 2.5.1.17
   Triphosphate + Adenosyl cobinamide -> ATP + Cobinamide  (cytosol)

30. adenosylcobyric acid:(R)-1-aminopropan-2-ol ligase (ADP-forming), EC 6.3.1.10
   ADP + Phosphate + H+ + Adenosyl cobinamide -> ATP + 1-Aminopropan-2-ol + Adenosylcobyric acid  (cytosol)

31. Adenosyl cobinamide phosphate guanyltransferase, EC 2.7.7.62
   GTP + H+ + Adenosyl cobinamide phosphate <-> PPi + Adenosylcobinamide-GDP  (cytosol)

32. Adenosylcobalamin 5'-phosphate synthase, EC 2.7.8.26
   alpha-Ribazole + Adenosylcobinamide-GDP <-> GMP + Calomide  (cytosol)

33. cob(I)alamin adenosyltransferase, EC 2.5.1.17
   ATP + Cbl <-> Calomide + Triphosphate  (cytosol)

34. ATP:cob(I)yrinic acid-a,c-diamide Cobeta-adenosyltransferase, EC 2.5.1.17
   Triphosphate + Adenosyl cobyrinate diamide -> ATP + Cob(I)yrinate diamide  (cytosol)

35. rxn04413, EC 2.7.1.156
   GDP + H+ + Adenosyl cobinamide phosphate -> GTP + Adenosyl cobinamide  (cytosol)

36. S-Adenosyl-L-methionine:uroporphyrin-III C-methyltransferase, EC 4.99.1.4
   2 H+ + Siroheme -> Sirohydrochlorin + Fe2+  (cytosol)

37. S-Adenosyl-L-methionine:uroporphyrin-III C-methyltransferase, EC 1.3.1.76, 2.1.1.107
   NADH + H+ + Sirohydrochlorin -> NAD + Precorrin 2  (cytosol)

38. Protoporphyrin ferro-lyase, EC 4.99.1.1
   Protoporphyrin + Fe2+ -> Heme + 2 H+  (cytosol)

39. Coproporphyrinogen:oxygen oxidoreductase(decarboxylating), EC 1.3.3.3
   O2 + 2 H+ + CoproporphyrinogenIII -> 2 H2O + 2 CO2 + ProtoporphyrinogenIX  (cytosol)

40. Mg-protoporphyrin IX magnesium-lyase, EC 6.6.1.1
   H2O + ATP + Mg + Protoporphyrin <-> ADP + Phosphate + 3 H+ + Mg-protoporphyrin IX  (cytosol)

41. Nicotinate-nucleotide:dimethylbenzimidazole, EC 2.4.2.21
   Nicotinate ribonucleotide + Dimethylbenzimidazole <-> H+ + Niacin + alpha-Ribazole 5'-phosphate  (cytosol)

42. alpha-ribazole 5-phosphate phosphatase, EC 3.1.3.73
   H2O + alpha-Ribazole 5'-phosphate -> Phosphate + H+ + alpha-Ribazole  (cytosol)

43. precorrin-6Y:NADP+ oxidoreductase, EC 1.3.1.54
   NADP + Precorrin 6B <-> NADPH + H+ + Precorrin 6A  (cytosol)

44. sirohydrochlorin cobalt-lyase, EC 4.99.1.3
   Cobalt-precorrin 2 -> 2 H+ + Co2+ + Sirohydrochlorin  (cytosol)

45. precorrin-8X methylmutase, EC 5.4.1.2
   Cobalt-precorrin 8 <-> Cobyrinate  (cytosol)

46. L-threonine-O-3-phosphate carboxy-lyase, EC 4.1.1.81
   H+ + L-Threonine phosphate -> CO2 + (R)-1-Aminopropan-2-yl phosphate  (cytosol)